Paenibacillus_polymyxa_IIF5SW_B3 (RamanLab/Metabolic-Modelling-of-the-ISS-Microbiome): genome-scale metabolic model of Paenibacillus polymyxa
File Paenibacillus polymyxa IIF5SW-B3.xml in the GitHub repository RamanLab/Metabolic-Modelling-of-the-ISS-Microbiome.

The model has 1168 reactions, 1081 metabolites and 850 genes. Metabolites by compartment: cytosol 982, extracellular space 99.
The model file names no subsystems; reactions are grouped by the subsystem or pathway that their identifiers have in BiGG, VMH, KEGG or MetaCyc, so a group may be only a fragment of its pathway.

Subsystems (reactions, genes):
- Reactions with no subsystem: 210, 200
- Exchange and demand reactions: 101, 0
- Glycerophospholipid metabolism: 86, 14
- Transport: 66, 77
- Purine metabolism: 58, 46
- Pyrimidine metabolism: 48, 42
- Fatty acid biosynthesis: 28, 15
- Cysteine and methionine metabolism: 24, 25
- Porphyrin and chlorophyll metabolism: 24, 15
- Arginine and proline metabolism: 21, 18
- Glycolysis / Gluconeogenesis: 20, 40
- Glycine, serine and threonine metabolism: 20, 29
- Phenylalanine, tyrosine and tryptophan biosynthesis: 19, 19
- Transport, Inner Membrane: 18, 50
- Pentose phosphate pathway: 16, 22
- Folate biosynthesis: 15, 17
- Valine, leucine and isoleucine degradation: 14, 6
- Pentose and glucuronate interconversions: 14, 17
- Terpenoid backbone biosynthesis: 14, 11
- Fatty acid elongation: 13, 2
- Alanine, aspartate and glutamate metabolism: 13, 29
- Amino sugar and nucleotide sugar metabolism: 13, 16
- Alternate Carbon Metabolism: 12, 26
- Histidine metabolism: 12, 14
- Nicotinate and nicotinamide metabolism: 12, 12
- Oxidative Phosphorylation: 11, 24
- Citrate cycle (TCA cycle): 11, 10
- Pantothenate and CoA biosynthesis: 11, 8
- Pyruvate metabolism: 10, 14
- Starch and sucrose metabolism: 10, 18
- Galactose metabolism: 10, 18
- One carbon pool by folate: 9, 8
- Transport, extracellular: 9, 7
- Fructose and mannose metabolism: 8, 12
- Lysine biosynthesis: 8, 6
- Riboflavin metabolism: 8, 7
- Thiamine metabolism: 8, 8
- Peptidoglycan biosynthesis: 7, 6
- Streptomycin biosynthesis: 7, 11
- Ubiquinone and other terpenoid-quinone biosynthesis: 7, 11
- Vitamin B6 metabolism: 6, 5
- Glyoxylate and dicarboxylate metabolism: 6, 7
- Valine, leucine and isoleucine biosynthesis: 5, 9
- Glycerolipid metabolism: 5, 18
- Inorganic Ion Transport and Metabolism: 5, 10
- Cofactor and Prosthetic Group Biosynthesis: 4, 6
- Benzoate degradation: 4, 3
- Citric Acid Cycle: 4, 5
- Methane metabolism: 4, 4
- Phenylalanine metabolism: 4, 4
- Transport, Outer Membrane Porin: 4, 5
- Inositol phosphate metabolism: 3, 2
- Transport, Mitochondrial: 3, 2
- Carbon fixation in photosynthetic organisms: 3, 5
- Propanoate metabolism: 3, 3
- Glutathione metabolism: 3, 9
- beta-Alanine metabolism: 3, 5
- D-Glutamine and D-glutamate metabolism: 3, 2
- Biosynthesis of siderophore group nonribosomal peptides: 2, 2
- Lysine degradation: 2, 1
- Amino Acid Metabolism: 2, 6
- glycerol-3-phosphate to cytochrome bo oxidase electron transfer: 2, 1
- Cysteine Metabolism: 2, 2
- Nitrogen metabolism: 2, 6
- Fatty Acid Degradation: 2, 2
- Aminobenzoate degradation: 2, 4
- Sulfur metabolism: 2, 1
- Butanoate metabolism: 2, 2
- superpathway of chorismate metabolism: 2, 1
- adenosylcobalamin biosynthesis II (aerobic): 2, 1
- D-Alanine metabolism: 2, 1
- aerobic respiration I (cytochrome c): 2, 7
- long-chain fatty acid activation: 2, 1
- S-adenosyl-L-methionine cycle I: 1, 1
- (aminomethyl)phosphonate degradation: 1, 2
- Methionine Metabolism: 1, 1
- Taurine and hypotaurine metabolism: 1, 1
- poly(ribitol phosphate) wall teichoic acid biosynthesis I (B. subtilis): 1, 3
- ARG transport: 1, 2
- glycerol degradation I: 1, 1
- Teichoic acid biosynthesis: 1, 2
- Peptidoglycan Metabolism: 1, 2
- Purine and Pyrimidine Biosynthesis: 1, 1
- 1,3-propanediol biosynthesis (engineered): 1, 2
- Naphthalene degradation: 1, 1
- Lipoic acid metabolism: 1, 2
- Secondary transporters: 1, 1
- superoxide radicals degradation: 1, 2
- TCA cycle VII (acetate-producers): 1, 1
- rubber biosynthesis: 1, 1
- heterolactic fermentation: 1, 2
- ATP biosynthesis: 1, 5
- superpathway of methylglyoxal degradation: 1, 2
- Synthesis and degradation of ketone bodies: 1, 1
- ophiobolin F biosynthesis: 1, 2
- L-methionine salvage from L-homocysteine: 1, 1
- Redox Metabolism: 1, 7
- Methionine and cysteine metabolism: 1, 2
- Valine, leucine, and isoleucine metabolism: 1, 1
- TCA cycle: 1, 3
- Carbon fixation pathways in prokaryotes: 1, 3
- superpathway of cytosolic glycolysis (plants), pyruvate dehydrogenase and TCA cycle: 1, 2
- Styrene degradation: 1, 1
- Nucleotide Metabolism: 1, 1
- Transport, periplasmatic: 1, 1
- Other Amino Acid Metabolism: 1, 1
- Cofactor and Prosthetic Group Metabolism: 1, 4
- Tryptophan metabolism: 1, 1
- sedoheptulose bisphosphate bypass: 1, 1
- pentose phosphate pathway (oxidative branch) I: 1, 2
- Fatty acid activation: 1, 1
- Transport, Vacuolar: 1, 5
- enterobacterial common antigen biosynthesis: 1, 0
- Coenzymes and prosthetic groups: 1, 0

Biomass reaction GramPositiveBiomass auto biomass: 0.00793966 Siroheme + 0.00180606 Isoheptadecanoyllipoteichoic acid (n=24), linked, N-acetyl-D-glucosamine + 0.056954 L-Cysteine + 0.261005 L-Glutamate + 0.00858713 Anteisoheptadecanoylcardiolipin (B. subtilis) + 0.00793966 ACP + 0.0261242 CTP + 0.0424026 GTP + 0.00793966 Putrescine + 0.11104 L-Tyrosine + 0.409331 Glycine + 0.00793966 NADP + 41.2914 ATP + 0.0146467 dATP + 0.00180606 Peptidoglycan polymer (n subunits) + 0.00793966 GSH + 0.148326 L-Asparagine + RNA transcription + 41.257 H+ + 0.00180606 Anteisoheptadecanoyllipoteichoic acid (n=24), linked, D-alanine substituted + 0.00793966 FAD + 0.00180606 glycerol teichoic acid (n=45), linked, glucose substituted + 0.00793966 Calomide + 0.0544956 L-Tryptophan + 0.00858713 Diisoheptadecanoylphosphatidylethanolamine + 0.00793966 TPP + 0.148326 L-Aspartate + 0.00180606 Anteisoheptadecanoyllipoteichoic acid (n=24), linked, unsubstituted + 0.00180606 glycerol teichoic acid (n=45), linked, unsubstituted + 0.0146467 TTP + 0.267561 L-Alanine + 0.00793966 K+ + 0.00180606 Anteisoheptadecanoyllipoteichoic acid (n=24), linked, glucose substituted + 0.00793966 Tetrahydrofolate + 0.00180606 Isoheptadecanoyllipoteichoic acid (n=24), linked, glucose substituted + 0.00858713 Isoheptadecanoylcardiolipin (B. subtilis) + 0.00180606 Isoheptadecanoyllipoteichoic acid (n=24), linked, D-alanine substituted + 0.00793966 Sulfate + 0.186842 L-Threonine + 0.113498 L-Methionine + 0.00793966 Fe2+ + 0.00858713 Phosphatidylglycerol dioctadecanoyl + 0.00793966 5-Methyltetrahydrofolate + 0.00180606 Stearoyllipoteichoic acid (n=24), linked, unsubstituted + 0.161028 L-Proline + 0.00793966 10-Formyltetrahydrofolate + 0.176189 L-Phenylalanine + 0.00180606 Bactoprenyl diphosphate + 0.00793966 Spermidine + 0.00793966 2-Demethylmenaquinone 8 + 0.00858713 Dianteisoheptadecanoylphosphatidylethanolamine + 0.00793966 Mg + 0.00793966 CoA + 0.193398 L-Arginine + 0.00793966 fe3 + 0.00793966 Ubiquinone-8 + 0.012228 dGTP + 0.00858713 Diisoheptadecanoylphosphatidylglycerol + 0.00793966 Heme + 0.34746 L-Leucine + 0.00793966 Riboflavin + 0.0819482 L-Histidine + 0.00180606 Isoheptadecanoyllipoteichoic acid (n=24), linked, unsubstituted + 0.00793966 Cu2+ + 0.00180606 Stearoyllipoteichoic acid (n=24), linked, glucose substituted + 0.00858713 Stearoylcardiolipin (B. subtilis) + 0.00793966 Cl- + 0.307716 L-Valine + 0.012228 dCTP + 0.00793966 Ca2+ + 0.00793966 Menaquinone 8 + 0.0282247 UTP + 0.00180606 Stearoyllipoteichoic acid (n=24), linked, D-alanine substituted + 0.323695 L-Lysine + 0.261005 L-Glutamine + 0.00180606 glycerol teichoic acid (n=45), linked, D-ala substituted + 0.00858713 phosphatidylethanolamine dioctadecanoyl + 0.270429 L-Isoleucine + 0.00793966 Pyridoxal phosphate + 0.00793966 S-Adenosyl-L-methionine + 0.00180606 Anteisoheptadecanoyllipoteichoic acid (n=24), linked, N-acetyl-D-glucosamine + 0.00180606 tcam + 0.00180606 Stearoyllipoteichoic acid (n=24), linked, N-acetyl-D-glucosamine + 0.00858713 Dianteisoheptadecanoylphosphatidylglycerol + 0.216753 L-Serine + 0.00793966 Zn2+ + 0.00793966 NAD + 0.00793966 Mn2+ + 0.00793966 Co2+ + DNA replication + Protein biosynthesis => 0.184896 PPi + Biomass + 0.00793966 Dimethylbenzimidazole + 45.354 H2O + 41.2491 Phosphate + 41.257 ADP + 0.00722423 Peptidoglycan polymer (n-1 subunits) + 0.00793966 Cobinamide + 0.00793966 apo-ACP